1965549.0 (lanl/friendlyNets), a genome-scale metabolic model of Gemmiger sp. An120: subsystems with one or two reactions
The model file names no subsystems; reactions are grouped by the subsystem or pathway that their identifiers have in BiGG, VMH, KEGG or MetaCyc, so a group may be only a fragment of its pathway.

1. L-lysine carboxy-lyase (cadaverine-forming), EC 4.1.1.18
   L-Lysine + H+ -> CO2 + Cadaverine  (cytosol)
   Genes: WP_087169993.1
2. 6-Amino-2-oxohexanoate cyclation
   2-Oxo-6-aminocaproate -> delta1-Piperideine-2-carboxylate + H2O + H+  (cytosol)
Subsystem: Lysine degradation

1. S-ribosylhomocysteine lyase, EC 4.4.1.21
   S-Ribosylhomocysteine -> Homocysteine + 4-5-dihydroxy-2-3-pentanedione  (cytosol)
   Genes: WP_087170734.1
Subsystem: S-adenosyl-L-methionine cycle I

1. D-arabinose-5-phosphate aldose-ketose-isomerase, EC 5.3.1.13
   D-Arabinose5-phosphate <-> D-Ribulose5-phosphate  (cytosol)
   Genes: WP_087170930.1
Subsystem: superpathway of (Kdo)2-lipid A biosynthesis

1. diphosphate phosphohydrolase, EC 3.6.1.1
   H2O + PPi -> 2 Phosphate + H+  (cytosol)
   Genes: WP_087170224.1 or WP_087171368.1
Subsystem: (aminomethyl)phosphonate degradation

1. D-arabinose aldose-ketose-isomerase, EC 5.3.1.3
   D-Arabinose <-> D-Ribulose  (cytosol)
   Genes: WP_087171975.1
Subsystem: D-arabinose degradation II

1. ATP:acetate phosphotransferase, EC 2.7.2.1, 2.7.2.15
   ATP + Acetate <-> Acetylphosphate + ADP  (cytosol)
   Genes: WP_087170534.1
Subsystem: Taurine and hypotaurine metabolism

1. 1D-myo-Inositol 1-phosphate phosphohydrolase, EC 3.1.3.25
   Inositol 1-phosphate + H2O -> L-Inositol + Phosphate  (cytosol)
   Genes: WP_087172010.1 or WP_204658845.1
2. 1D-myo-Inositol 4-phosphate phosphohydrolase, EC 3.1.3.25
   Inositol 4-phosphate + H2O -> Phosphate + L-Inositol  (cytosol)
   Genes: WP_087172010.1 or WP_204658845.1
Subsystem: Inositol phosphate metabolism

1. acetaldehyde:NAD+ oxidoreductase (CoA-acetylating), EC 1.2.1.10
   Acetaldehyde + NAD + CoA <-> NADH + Acetyl-CoA + H+  (cytosol)
   Genes: WP_087171457.1 or WP_087171457.1 or WP_087170310.1
2. L-Phenylalanine:2-oxoglutarate aminotransferase, EC 2.6.1.1, 2.6.1.5, 2.6.1.57
   2-Oxoglutarate + L-Phenylalanine <-> L-Glutamate + Phenylpyruvate  (cytosol)
   Genes: WP_087170652.1 or WP_087170990.1 or WP_087170403.1 or WP_087171155.1 or WP_087170652.1
Subsystem: Phenylalanine metabolism

1. Estrone 3-sulfate sulfohydrolase, EC 3.1.6.1, 3.1.6.2
   Estrone 3-sulfate + H2O <-> Sulfate + Estrone + H+  (cytosol)
   Genes: WP_087170472.1 or WP_087171614.1 or WP_087171409.1 or WP_087170469.1 or WP_087171858.1 or WP_087171395.1 or WP_087172630.1 or WP_087171500.1
Subsystem: Steroid hormone biosynthesis

1. L-Aspartate-4-semialdehyde hydro-lyase (adding pyruvate and cyclizing), EC 4.2.1.52
   L-Aspartate4-semialdehyde + Pyruvate -> Dihydrodipicolinate + 2 H2O + H+  (cytosol)
   Genes: WP_087170280.1
Subsystem: L-lysine biosynthesis I

1. acyl-CoA:sn-glycerol-3-phosphate 1-O-acyltransferase, EC 2.3.1.15
   Glycerol-3-phosphate + strcoa -> CoA + 1-octadecanoyl-sn-glycerol 3-phosphate  (cytosol)
   Genes: WP_206406260.1
Subsystem: superpathway of phospholipid biosynthesis I (bacteria)

1. ATP:riboflavin 5'-phosphotransferase, EC 2.7.1.26
   Riboflavin + ATP -> FMN + ADP + H+  (cytosol)
   Genes: WP_242957491.1
2. ATP:FMN adenylyltransferase, EC 2.7.7.2
   ATP + FMN -> PPi + FAD  (cytosol)
   Genes: WP_242957491.1
Subsystem: Riboflavin metabolism

1. Choline sulfate sulfohydrolase, EC 3.1.6.6
   Choline sulfate + H2O -> Sulfate + H+ + Choline  (cytosol)
   Genes: WP_158098584.1
Subsystem: choline-O-sulfate degradation

1. fructoselysine 3-epimerase, EC 5.1.3.41
   psicoselysine <-> fructoselysine  (cytosol)
   Genes: WP_058965521.1 or WP_242957538.1
2. rxn11510, EC 2.7.1.-, 2.7.1.218
   fructoselysine + ATP -> Fructoselysine 6-phosphate + ADP  (cytosol)
   Genes: WP_087171845.1 or WP_087171841.1
Subsystem: fructoselysine and psicoselysine degradation

1. Farnesyl diphosphate:Isopentenyl diphosphate farnesyl cistransferase, EC 2.5.1.-
   Farnesyldiphosphate + Isopentenyldiphosphate -> trans,trans,cis-Geranylgeranyl diphosphate + PPi + H+  (cytosol)
   Genes: WP_087169746.1
Subsystem: rubber biosynthesis

1. Phosphoenolpyruvate:glycerone phosphotransferase, EC 2.7.1.121
   Glycerone + Phosphoenolpyruvate <-> Pyruvate + Glycerone-phosphate  (cytosol)
   Genes: WP_087171780.1
Subsystem: glycerol degradation V

1. L-cysteinylglycine dipeptidase, EC 3.4.11.1, 3.4.11.2, 3.4.11.23
   H2O + Cys-Gly <-> Glycine + L-Cysteine  (cytosol)
   Genes: WP_087172331.1
Subsystem: Glutathione metabolism

1. F(1)-ATPase, EC 3.6.3.14, 7.1.2.2
   ADP [cytosol] + Phosphate [cytosol] + 4 H+ [extracellular space] <-> H2O [cytosol] + ATP [cytosol] + 3 H+ [cytosol]
   Genes: (WP_087171063.1 and WP_087171066.1 and WP_087171065.1 and WP_087171067.1 and WP_087171064.1) or WP_087171062.1 or WP_087171060.1 or WP_087171061.1
2. coupling factors (F0, F1 and CF1), EC 3.6.3.14, 7.1.2.2
   ADP [cytosol] + Phosphate [cytosol] + 4 H+ [extracellular space] -> H2O [cytosol] + ATP [cytosol] + 3 H+ [cytosol]
Subsystem: ATP biosynthesis

1. S-adenosyl-L-methionine:uroporphyrinogen-III C-methyltransferase, EC 2.1.1.107
   S-Adenosyl-L-methionine + UroporphyrinogenIII <-> Precorrin 1 + S-Adenosyl-homocysteine + H+  (cytosol)
   Genes: WP_087171549.1 or WP_158098558.1
2. S-adenosyl-L-methionine:precorrin-1 C-methyltransferase, EC 2.1.1.107
   S-Adenosyl-L-methionine + Precorrin 1 <-> S-Adenosyl-homocysteine + Precorrin 2  (cytosol)
   Genes: WP_087171549.1 or WP_158098558.1
Subsystem: adenosylcobalamin biosynthesis II (aerobic)

1. alanine racemase, EC 5.1.1.1
   L-Alanine <-> D-Alanine  (cytosol)
   Genes: WP_242957550.1 or WP_087169942.1
2. D-AlanineD-Alanine ligase (ADP-forming), EC 6.3.2.4
   ATP + 2 D-Alanine -> ADP + Phosphate + H+ + Ala-Ala  (cytosol)
   Genes: WP_087172032.1
Subsystem: D-Alanine metabolism

1. ATP:thiamine diphosphotransferase, EC 2.7.6.2
   ATP + Thiamin -> TPP + AMP + H+  (cytosol)
   Genes: WP_087169966.1
2. 1-Deoxy-D-xylulose-5-phosphate pyruvate-lyase (carboxylating), EC 2.2.1.7
   Pyruvate + H+ + Glyceraldehyde3-phosphate -> CO2 + 1-deoxy-D-xylulose5-phosphate  (cytosol)
   Genes: WP_087170331.1
Subsystem: Thiamine metabolism

1. geranylgeranyl-diphosphate:isopentenyl-diphosphate transtransferase, EC 2.5.1.81
   Geranylgeranyl diphosphate + Isopentenyldiphosphate -> pendp + PPi + H+  (cytosol)
   Genes: WP_087170715.1
Subsystem: ophiobolin F biosynthesis

1. fumarate reductase complex (i.e. FRD, involved in anaerobic respiration, repressed in aerobic respiration), EC 1.3.5.1, 1.3.99.1
   Ubiquinone-8 + Succinate <-> Ubiquinol-8 + Fumarate  (cytosol)
   Genes: WP_087172506.1 or WP_087171262.1 or WP_158098552.1
Subsystem: aerobic respiration I (cytochrome c)

1. ATP:selenide, water phosphotransferase, EC 2.7.9.3
   Selenide + H2O + ATP -> Selenophosphate + Phosphate + AMP + 2 H+  (cytosol)
   Genes: WP_087170213.1
Subsystem: Selenocompound metabolism

1. 4-Carboxymuconolactone carboxy-lyase, EC 4.1.1.44
   4-Carboxymuconolactone + H+ -> 3-oxoadipate-enol-lactone + CO2  (cytosol)
   Genes: WP_087170412.1 or WP_242957514.1
Subsystem: Benzoate degradation

1. Succinate:(acceptor) oxidoreductase, EC 1.3.99.1
   FADH2 + Fumarate -> FAD + Succinate + H+  (cytosol)
   Genes: WP_087172506.1 or WP_087171262.1 or WP_158098552.1
Subsystem: Carbon fixation pathways in prokaryotes

1. 3-aminopropanal:NAD+ oxidoreductase, EC 1.2.1.-, 1.2.1.19, 1.2.1.3
   beta-Alanine + NADH + 2 H+ <-> 3-Aminopropanal + H2O + NAD  (cytosol)
   Genes: WP_087170311.1
Subsystem: beta-Alanine metabolism

1. 4-Nitrophenyl phosphate phosphohydrolase, EC 3.1.3.1, 3.1.3.2, 3.1.3.41
   4-Nitrophenyl phosphate + H2O -> PNP + Phosphate  (cytosol)
   Genes: WP_087170431.1
Subsystem: Aminobenzoate degradation

1. acyl-[acyl-carrier-protein] synthetase  (n-C10:0), EC 6.2.1.20
   Decanoate + ATP + ACP -> PPi + AMP + H+ + Decanoyl-ACP  (cytosol)
   Genes: WP_087169785.1 or WP_087172209.1 or WP_087172130.1
Subsystem: 9-decynoate biosynthesis

1. ATP:Sedoheptulose 7-phosphate 1-phosphotransferase, EC 2.7.1.11
   ATP + Sedoheptulose7-phosphate -> ADP + H+ + Sedoheptulose 1,7-bisphosphate  (cytosol)
   Genes: WP_087171940.1 or WP_087169991.1 or WP_087169776.1
Subsystem: sedoheptulose bisphosphate bypass

1. molybdenum cofactor cytidylyltransferase, EC 2.7.7.76
   CTP + Mo-molybdopterin <-> MCD + PPi  (cytosol)
   Genes: WP_158098528.1
Subsystem: cytidylyl molybdenum cofactor biosynthesis

1. rxn46694_c0, EC 2.5.1.129
   FMNH2 + DMAP <-> 3,3,4,5-tetramethyl-7-[(2S,3S,4R)-2,3,4-trihydroxy-5-(phosphonatooxy)pentyl]-2,3-dihydro-1H,7H-naphtho[1,8-fg]pteridine-9,11(8H,10H)-dione + Phosphate  (cytosol)
   Genes: WP_087171677.1
Subsystem: prenylated FMNH2 biosynthesis

1. rxn43581_c0, EC 1.17.7.3
   Oxidized-flavodoxins + H2O + 1-Hydroxy-2-methyl-2-butenyl 4-diphosphate <-> Reduced-flavodoxins + 2 H+ + 2-C-methyl-D-erythritol2-4-cyclodiphosphate  (cytosol)
   Genes: WP_087169750.1
Subsystem: methylerythritol phosphate pathway I

1. UDP-2-acetamido-2,6-dideoxy-beta-L-talose 2-epimerase, EC 5.1.3.28
   UDP-2-acetamido-2,6-dideoxy-beta-L-talose <-> UDP-2-acetamido-2,6-dideoxy-L-galactose(2-)  (cytosol)
   Genes: WP_087172097.1
Subsystem: UDP-N-acetyl-beta-L-fucosamine biosynthesis

1. RXN0-5298, EC 5.1.3.-, 5.1.3.29
   6-deoxy-alpha-L-galactopyranose <-> 6-deoxy-beta-L-galactopyranose  (cytosol)
   Genes: WP_087171977.1
Subsystem: superpathway of fucose and rhamnose degradation

1. maltodextrin phosphorylase, EC 2.4.1.1
   Phosphate + Maltotetraose -> Glucose-1-phosphate + Amylotriose  (cytosol)
   Genes: WP_087171604.1 or WP_087172644.1
Subsystem: glycogen degradation I

1. carbamate hydro-lyase, EC 3.5.1.110, 4.2.1.104
   Carbamate + 2 H+ -> CO2 + NH3  (cytosol)
Subsystem: Nitrogen metabolism

1. rxn02989
   2-Amino-3-carboxymuconate semialdehyde -> Quinolinate + H2O  (cytosol)
Subsystem: Tryptophan metabolism

1. RXN-8243
   H2O2 + 2-Oxo-6-aminocaproate -> 5-Aminopentanoate + H2O + CO2  (cytosol)
Subsystem: L-lysine degradation VII

1. 1,4-dihydroxy-2-naphthoate octaprenyltransferase, EC 2.5.1.74
   1-4-Dihydroxy-2-naphthoate + Farnesylfarnesylgeraniol -> CO2 + PPi + 2-Demethylmenaquinol 8  (cytosol)
2. 5-demethylubiquinone-8 methyltransferase, EC 2.1.1.64
   S-Adenosyl-L-methionine + 2-Octaprenyl-3-methyl-5-hydroxy-6-methoxy-1,4-benzoquinone -> S-Adenosyl-homocysteine + H+ + Ubiquinol-8  (cytosol)
Subsystem: superpathway of chorismate metabolism

1. UDP-N-acetyl-D-mannosamine:N-acetyl-beta-D-glucosaminyldiphosphoundecaprenol beta-1,4-N-acetylmannosaminyltransferase, EC 2.4.1.187
   UDP-N-acetyl-D-mannosamine + Undecaprenyl diphospho N-acetyl-glucosamine -> N-Acetyl-beta-D-mannosaminyl-1,4-N-acetyl-D- glucosaminyldiphosphoundecaprenol + UDP  (cytosol)
Subsystem: poly(ribitol phosphate) wall teichoic acid biosynthesis I (B. subtilis)

1. UDP-N-acetyl-D-glucosamine:undecaprenyl-phosphate N-acetyl-D-glucosamine phosphotransferase, EC 2.7.8.33
   UDP-N-acetylglucosamine + Undecaprenylphosphate -> UMP + Undecaprenyl diphospho N-acetyl-glucosamine  (cytosol)
Subsystem: enterobacterial common antigen biosynthesis

1. pyridoxal 5'-phosphate synthase (glutamine hydrolyzing), EC 4.3.3.6
   L-Glutamine + ribose-5-phosphate + Glyceraldehyde3-phosphate -> 3 H2O + Phosphate + Pyridoxal phosphate + L-Glutamate + H+  (cytosol)
Subsystem: pyridoxal 5'-phosphate biosynthesis II

1. rxn45106_c0, EC 2.6.1.58
   Pyruvate + L-Histidine -> L-Alanine  (cytosol)
Subsystem: L-histidine degradation V

1. phosphate:oxaloacetate carboxy-lyase (phosphorylating), EC 4.1.1.31
   Phosphate + Oxaloacetate -> Phosphoenolpyruvate + H2CO3  (cytosol)
Subsystem: mixed acid fermentation

1. rxn41492_c0
   Dehydroalanine -> 2-iminiopropanoate  (cytosol)
2. rxn44493_c0
   H2O + 2-iminiopropanoate -> NH3 + Pyruvate  (cytosol)
Subsystem: L-methionine biosynthesis I

1. rxn47875_c0
   L-Cysteine -> H+ + H2S + Dehydroalanine  (cytosol)
Subsystem: L-cysteine degradation II